D-Glutamine and D-glutamate metabolism in an organism or community that the file does not name
Subsystem of Shewanella_SEED_model (YongNie-PKU/GSMM-models), a genome-scale metabolic model of an organism or community that the file does not name. It holds 4 reactions and 3 genes.
The model file names no subsystems; reactions are grouped by the subsystem or pathway that their identifiers have in BiGG, VMH, KEGG or MetaCyc, so a group may be only a fragment of its pathway.

reaction | equation | compartment | EC | gene rule | PMID
glutamate racemase | L-Glutamate ⇌ D-Glutamate | cytosol_0 | 5.1.1.3 | ABI37260.1 or ABI37472.1 | -
D glutamate hydro lyase cyclizing 5 oxo D proline forming | D-Glutamate ⇌ H2O + 5-Oxo-D-proline | cytosol_0 | 4.2.1.48 | ABI39899.1 | -
UDP-N-acetylmuramoyl-L-alanine:D-glutamate ligase(ADP-forming) | D-Glutamate + UDP-N-acetylmuramoyl-L-alanine + ATP → Phosphate + H+ + ADP + UDP-N-acetylmuramoyl-L-alanyl-D-glutamate | cytosol_0 | 6.3.2.9 | unknown gene | -
UDP-N-acetylmuramate:L-alanine ligase (ADP-forming) | ATP + L-Alanine + UDP-MurNAc → Phosphate + H+ + ADP + UDP-N-acetylmuramoyl-L-alanine | cytosol_0 | 6.3.2.8 | unknown gene | -

Genes: ABI39899.1, ABI37260.1, ABI37472.1